119602.564 (emmamglass/PATHGENN): genome-scale metabolic model of Streptococcus dysgalactiae subsp. equisimilis
File 119602.564.sbml in the GitHub repository emmamglass/PATHGENN.

The model has 955 reactions, 1038 metabolites and 676 genes. Metabolites by compartment: cytosol 987, extracellular 51.
The model file names no subsystems; reactions are grouped by the subsystem or pathway that their identifiers have in BiGG, VMH, KEGG or MetaCyc, so a group may be only a fragment of its pathway.

Subsystems (reactions, genes):
- Reactions with no subsystem: 88, 83
- Purine metabolism: 79, 77
- Pyrimidine metabolism: 65, 54
- Exchange and demand reactions: 52, 0
- Transport: 45, 0
- Fatty acid biosynthesis: 38, 15
- Glycolysis / Gluconeogenesis: 25, 36
- Cysteine and methionine metabolism: 21, 29
- Metabolism of xenobiotics by cytochrome P450: 21, 6
- Fatty acid elongation: 19, 5
- Galactose metabolism: 16, 28
- One carbon pool by folate: 16, 14
- Starch and sucrose metabolism: 14, 16
- Pentose phosphate pathway: 14, 24
- Terpenoid backbone biosynthesis: 14, 15
- Phenylalanine metabolism: 14, 15
- Nicotinate and nicotinamide metabolism: 14, 18
- Alanine, aspartate and glutamate metabolism: 14, 17
- Phenylalanine, tyrosine and tryptophan biosynthesis: 14, 19
- Glycine, serine and threonine metabolism: 13, 17
- Arginine and proline metabolism: 13, 17
- Folate biosynthesis: 13, 10
- Amino sugar and nucleotide sugar metabolism: 12, 14
- Ubiquinone and other terpenoid-quinone biosynthesis: 12, 7
- Fructose and mannose metabolism: 11, 24
- Valine, leucine and isoleucine degradation: 11, 4
- Pyruvate metabolism: 11, 21
- Glycerophospholipid metabolism: 11, 9
- Drug metabolism - other enzymes: 10, 12
- Pentose and glucuronate interconversions: 10, 10
- Pantothenate and CoA biosynthesis: 9, 8
- Vitamin B6 metabolism: 8, 6
- Streptomycin biosynthesis: 7, 11
- Glycerolipid metabolism: 7, 10
- Lysine biosynthesis: 7, 9
- Peptidoglycan biosynthesis: 7, 8
- Methane metabolism: 7, 8
- Porphyrin and chlorophyll metabolism: 6, 9
- Benzoate degradation: 6, 5
- Selenocompound metabolism: 6, 20
- Riboflavin metabolism: 6, 13
- Histidine metabolism: 6, 7
- Chlorocyclohexane and chlorobenzene degradation: 6, 4
- Fatty Acid Degradation: 5, 6
- Propanoate metabolism: 5, 8
- Tryptophan metabolism: 5, 7
- Aminobenzoate degradation: 5, 10
- Chloroalkane and chloroalkene degradation: 5, 4
- Limonene and pinene degradation: 5, 4
- Drug metabolism - cytochrome P450: 4, 5
- Glyoxylate and dicarboxylate metabolism: 4, 9
- Inositol phosphate metabolism: 4, 4
- Nitrogen metabolism: 4, 9
- Glutathione metabolism: 4, 5
- Sulfur metabolism: 4, 4
- Thiamine metabolism: 3, 5
- D-Glutamine and D-glutamate metabolism: 3, 4
- D-Alanine metabolism: 3, 5
- alpha-Linolenic acid metabolism: 3, 1
- Sphingolipid metabolism: 3, 3
- Nitrotoluene degradation: 3, 2
- Xylene degradation: 3, 3
- Lipopolysaccharide biosynthesis: 2, 2
- Geraniol degradation: 2, 1
- Taurine and hypotaurine metabolism: 2, 3
- Styrene degradation: 2, 6
- Biotin metabolism: 2, 1
- Cyanoamino acid metabolism: 2, 1
- Phenylpropanoid biosynthesis: 2, 2
- Synthesis and degradation of ketone bodies: 2, 2
- Ascorbate and aldarate metabolism: 2, 10
- Carbon fixation in photosynthetic organisms: 2, 4
- Lysine degradation: 2, 3
- Valine, leucine and isoleucine biosynthesis: 2, 2
- Caprolactam degradation: 2, 5
- Arachidonic acid metabolism: 2, 2
- Lipoic acid metabolism: 2, 2
- Aminoacyl-tRNA biosynthesis: 2, 3
- Naphthalene degradation: 2, 2
- Tyrosine metabolism: 2, 2
- Butanoate metabolism: 2, 3
- capsaicin biosynthesis: 2, 0
- pyoverdine I biosynthesis: 2, 0
- N-Glycan biosynthesis: 1, 2
- Ethylbenzene degradation: 1, 1
- Glycosphingolipid biosynthesis - ganglio series: 1, 3
- lactose degradation II: 1, 1
- Phosphonate and phosphinate metabolism: 1, 1
- glycerol degradation V: 1, 6
- Butirosin and neomycin biosynthesis: 1, 1
- cyanate degradation: 1, 1
- molybdenum cofactor biosynthesis: 1, 3
- Biosynthesis of ansamycins: 1, 2
- Citrate cycle (TCA cycle): 1, 3
- ribose phosphorylation: 1, 1
- pyruvate fermentation to acetate and lactate I: 1, 4
- Carbon fixation pathways in prokaryotes: 1, 1
- Flavone and flavonol biosynthesis: 1, 1
- Steroid hormone biosynthesis: 1, 1
- enterobacterial common antigen biosynthesis: 1, 1
- Biosynthesis of unsaturated fatty acids: 1, 2
- beta-Alanine metabolism: 1, 1
- unsaturated, even numbered fatty acid beta-oxidation: 1, 1
- superpathway of cytosolic glycolysis (plants), pyruvate dehydrogenase and TCA cycle: 1, 1
- superpathway of seleno-compound metabolism: 1, 1
- Retinol metabolism: 1, 2
- Biosynthesis of vancomycin group antibiotics: 1, 1
- trehalose degradation I (low osmolarity): 1, 1
- iron reduction and absorption: 1, 0
- 2-amino-3-carboxymuconate semialdehyde degradation to glutaryl-CoA: 1, 0
- L-lysine degradation VI: 1, 0
- rubber biosynthesis: 1, 0
- L-lysine degradation XI (mammalian): 1, 0
- L-methionine biosynthesis IV (archaea): 1, 0
- assimilatory sulfate reduction II: 1, 0
- poly(ribitol phosphate) wall teichoic acid biosynthesis I (B. subtilis): 1, 0
- L-lysine biosynthesis I: 1, 0
- nitrate reduction V (assimilatory): 1, 0
- 4-aminophenol degradation: 1, 0
- Bisphenol degradation: 1, 0
- nitrite-dependent anaerobic methane oxidation: 1, 0
- nitrogen fixation II (flavodoxin): 1, 0
- hydrogen production I: 1, 0

Biomass reaction Biomass Reaction: 0.4 Protein biosynthesis + 0.15 RNA transcription + 0.05 DNA replication + 0.05 Lipid + 0.2 Cell Wall polymer + 0.2 Cofactor Pool + 20 H2O + 20 ATP => Biomass + 20 ADP + 20 Phosphate